997879.7 (emmamglass/PATHGENN): Amino sugar and nucleotide sugar metabolism
Organism: Bacteroides fragilis CL03T12C07
24 reactions and 62 genes.
The model file names no subsystems; reactions are grouped by the subsystem or pathway that their identifiers have in BiGG, VMH, KEGG or MetaCyc, so a group may be only a fragment of its pathway.
Identifiers like bfg:BF638R_1735 are KEGG genes, often of other species, which seem to stand in for this genome's matching genes.

1. chitobiose N-acetylglucosaminohydrolase, EC 3.2.1.52
   Chitobiose + H2O <-> 2 N-Acetyl-beta-D-glucosamine  (cytosol)
   Genes: bfg:BF638R_1735 or gdj:Gdia_1396 or sor:SOR_1642 or bfr:BF1036 or bfr:BF0740 or bfg:BF638R_3114 or ecog:FIV45_17100 or fgg:FSB75_00750 or bfs:BF9343_2999 or tfo:BFO_0004 or rbar:AWN76_000305 or bfr:BF3246 or bfs:BF9343_3511 or bfs:BF9343_2106 or ssut:TL13_1157 or bfb:VU15_07365 or grs:C7S20_18485 or ark:D6B99_12610 or pth:PTH_2281 or abra:BN85314460 or hhd:HBHAL_2473 or bfg:BF638R_0386

2. N-acetyl-D-glucosamine 2-epimerase, EC 5.1.3.8
   N-Acetyl-beta-D-glucosamine <-> N-Acetyl-D-mannosamine  (cytosol)
   Genes: bfg:BF638R_1717

3. N-Acetylneuraminate pyruvate-lyase (N-acetyl-D-mannosamine-forming), EC 4.1.3.3
   5-acetamido-3,5-dideoxy-D-glycero-beta-D-galacto-non-2-ulopyranosonate <-> N-Acetyl-D-mannosamine + Pyruvate  (cytosol)
   Genes: bfr:BF3940 or bfr:BF1706

4. CTP:N-acetylneuraminate cytidylyltransferase, EC 2.7.7.43
   CTP + 5-acetamido-3,5-dideoxy-D-glycero-beta-D-galacto-non-2-ulopyranosonate -> CMP-N-acetylneuraminate + PPi + H+  (cytosol)
   Genes: asi:ASU2_01190 or ag:WP_005897387 or bfb:VU15_18210

5. Ctp:N-Glycoloylneuraminate Cytidylyltransferase, EC 2.7.7.43
   NeuNGc + CTP -> CMP-NeuNGc + PPi + H+  (cytosol)
   Genes: asi:ASU2_01190 or ag:WP_005897387 or bfb:VU15_18210

6. UDP-N-acetyl-D-glucosamine 2-epimerase, EC 5.1.3.14
   UDP-N-acetylglucosamine <-> UDP-N-acetyl-D-mannosamine  (cytosol)
   Genes: bfs:BF9343_0709 or bfb:VU15_08050 or bfr:BF2569.1 or bfr:BF4509 or bfg:BF638R_3755

7. UDP-N-acetyl-D-mannosamine:NAD+ 1-oxidoreductase, EC 1.1.1.-, 1.1.1.336
   H2O + 2 NAD + UDP-N-acetyl-D-mannosamine <-> UDP-N-acetyl-D-mannosaminouronate + 2 NADH + 3 H+  (cytosol)
   Genes: bfr:BF4510

8. Udp-4-Deoxy-4-Formamido-L-Arabinose:Undecaprenyl-Phosphate 4-Deoxy-4-Formamido-L-Arabinosyltransferase, EC 2.4.2.-, 2.7.8.30
   UDP-L-Ara4FN + H+ + Undecaprenylphosphate <-> Undecaprenyl phosphate alpha-L-Ara4FN + UDP  (cytosol)
   Genes: dbr:Deba_2097

9. Udp-N-Acetylglucosamine Hydro-Lyase (Inverting; Udp-2-Acetamido-2,6-Dideoxy-Beta-L-Arabino-Hexos-4-Ulose-Forming), EC 4.2.1.115
   UDP-N-acetylglucosamine -> UDP-2-acetamido-2,6-dideoxy-beta-L-arabino-4-hexulose + H2O  (cytosol)
   Genes: bfg:BF638R_3768 or mib:UY43_C0001G0711 or bfb:VU15_07835 or halp:DOS48_05285 or bhl:Bache_2242

10. Udp-4-Amino-4,6-Dideoxy-N-Acetyl-Beta-L-Altrosamine:2-Oxoglutarate Aminotransferase, EC 2.6.1.92
   UDP-2-acetamido-4-amino-2,4,6-trideoxy-beta-L-altrose + 2-Oxoglutarate <-> L-Glutamate + UDP-2-acetamido-2,6-dideoxy-beta-L-arabino-4-hexulose  (cytosol)
   Genes: cni:Calni_0710 or mcub:MCBB_1288

11. rxn07474, EC 2.6.1.87, 2.6.1.92
   UDP-L-Ara4O + L-Glutamate <-> UDP-L-Ara4N + 2-Oxoglutarate  (cytosol)
   Genes: slim:SCL_0152 or cvc:BKX93_16865

12. Atp:D-Glucosamine 6-Phosphotransferase, EC 2.7.1.1, 2.7.1.8
   GLUM + ATP <-> D-Glucosamine phosphate + ADP + H+  (cytosol)
   Genes: bfr:BF2523 or pgi:PG_1100

13. N-Acetyl-D-glucosamine-6-phosphate amidohydrolase, EC 3.5.1.25
   N-Acetyl-D-glucosamine 6-phosphate + H2O <-> Acetate + D-Glucosamine phosphate  (cytosol)
   Genes: bfr:BF2735 or bfr:BF3115

14. D-Glucosamine-6-Phosphate Aminohydrolase (Ketol Isomerizing), EC 3.5.99.6
   H2O + D-Glucosamine phosphate <-> NH3 + 6-O-phosphonato-beta-D-fructofuranose  (cytosol)
   Genes: bfs:BF9343_2867 or bfr:BF0984

15. Phosphoenolpyruvate:Udp-N-Acetyl-D-Glucosamine 1-Carboxyvinyl-Transferase, EC 2.5.1.7
   UDP-N-acetylglucosamine + Phosphoenolpyruvate -> UDP-N-acetylglucosamine enolpyruvate + Phosphate  (cytosol)
   Genes: nbe:Back2_03000 or bfr:BF3702 or jli:EXU32_07655

16. UDP-N-acetylmuramate:NADP+ oxidoreductase, EC 1.1.1.158, 1.3.1.98
   NADP + UDP-MurNAc <-> NADPH + H+ + UDP-N-acetylglucosamine enolpyruvate  (cytosol)
   Genes: lpk:LACPI_1000 or bfr:BF2985

17. UDP-N-acetylmuramate:NADP+ oxidoreductase, EC 1.1.1.158, 1.3.1.98
   UDP-MurNAc + NAD <-> NADH + H+ + UDP-N-acetylglucosamine enolpyruvate  (cytosol)
   Genes: lpk:LACPI_1000 or bfr:BF2985

18. CDPglucose 4,6-hydro-lyase, EC 4.2.1.45
   CDP-glucose -> CDP-4-dehydro-6-deoxy-D-glucose + H2O  (cytosol)
   Genes: bfg:BF638R_2596 or bfg:BF638R_0780

19. CDP-4-dehydro-3,6-dideoxy-D-glucose:NAD+ 3-oxydoreductase, EC 1.17.1.1
   CDP-4-dehydro-3,6-dideoxy-D-glucose + H2O + NAD <-> NADH + H+ + CDP-4-dehydro-6-deoxy-D-glucose  (cytosol)
   Genes: bfg:BF638R_3486

20. CDP-4-dehydro-3,6-dideoxy-D-glucose:NADP+ 3-oxydoreductase, EC 1.17.1.1
   H2O + NADP + CDP-4-dehydro-3,6-dideoxy-D-glucose <-> NADPH + H+ + CDP-4-dehydro-6-deoxy-D-glucose  (cytosol)
   Genes: bfg:BF638R_3486

21. N-Acetylmuramate 6-Phosphate Hydro-Lyase (N-Acetyl-D-Glucosamine 6-Phosphate Forming), EC 4.2.1.126
   2-acetamido-3-O-[(1R)-1-carboxylatoethyl]-2-deoxy-6-O-phosphonato-beta-D-glucopyranose + H2O <-> D-Lactate + N-Acetyl-D-glucosamine 6-phosphate  (cytosol)
   Genes: bfs:BF9343_0358

22. rxn02974, EC 1.-.-.-, 1.1.1.342
   CDP-4-dehydro-3,6-dideoxy-D-glucose + NADPH + H+ <-> CDPparatose + NADP  (cytosol)
   Genes: mup:A0256_16620

23. UDP-2,4-bis(acetamido)-2,4,6-trideoxy-beta-L-altropyranose hydrolase, EC 3.6.1.57
   UDP-2,4-bis(acetamido)-2,4,6-trideoxy-beta-L-altropyranose + H2O <-> 2,4-Bis(acetamido)-2,4,6-trideoxy-beta-L-altropyranose + UDP  (cytosol)
   Genes: bfg:BF638R_3763

24. phosphoenolpyruvate:2,4-bis(acetylamino)-2,4,6-trideoxy-beta-L-altropyranose transferase (phosphate-hydrolysing, 2,7-acetylamino-transfering, 2-carboxy-2-oxoethyl-forming), EC 2.5.1.97
   2,4-Bis(acetamido)-2,4,6-trideoxy-beta-L-altropyranose + H2O + Phosphoenolpyruvate -> 5,7-Bis(acetylamino)-3,5,7,9-tetradeoxy-L-glycero-alpha-L-manno-2-nonulopyranosonic acid + Phosphate  (cytosol)
   Genes: bfg:BF638R_3762